Cardiolipin Biosynthesis CL(i-15:0/17:0/i-18:0/21:0) (SMP0237747)

Organism: Homo sapiens
Category: Metabolite Pathway / Metabolic

Reactions among these elements
1. Dihydroxyacetone phosphate + NADH => Glycerol 3-phosphate + NAD; catalysed by Glycerol-3-phosphate dehydrogenase [NAD(+)], cytoplasmic (GPD1)
2. Isopentadecanoyl-CoA + Glycerol 3-phosphate => Coenzyme A + LysoPA(i-15:0/0:0); catalysed by Glycerol-3-phosphate acyltransferase

Proteins
Glycerol-3-phosphate dehydrogenase [NAD(+)], cytoplasmic (GPD1, P21695); 1-Acyl-sn-glycerol-3-phosphate acyltransferase epsilon (AGPAT5, Q9NUQ2); Phosphatidate cytidylyltransferase 2 (CDS2, O95674); CDP-diacylglycerol--glycerol-3-phosphate 3-phosphatidyltransferase, mitochondrial (PGS1, Q32NB8); Phosphatidylglycerophosphatase and protein-tyrosine phosphatase 1 (PTPMT1, Q8WUK0); Cardiolipin synthase (CRLS1, Q9UJA2); Glycerol-3-phosphate acyltransferase

Genes in the diagram
GPAM

Metabolites
Coenzyme A; Cytidine monophosphate; Cytidine triphosphate; Dihydroxyacetone phosphate; Glycerol 3-phosphate; Heptadecanoyl-CoA; Hydrogen Ion; Isopentadecanoyl-CoA; LysoPA(i-15:0/0:0); NAD; NADH; PG(16:0/16:0); Phosphate; Pyrophosphate; Water

Description
Cardiolipin (CL) is an important component of the inner mitochondrial membrane where it constitutes about 20% of the total lipid composition. It is essential for the optimal function of numerous enzymes that are involved in mitochondrial energy metabolism (Wikipedia). Cardiolipin biosynthesis occurs mainly in the mitochondria, but there also exists an alternative synthesis route for CDP-diacylglycerol that takes place in the endoplasmic reticulum. This second route may supplement this pathway. All membrane-localized enzymes are coloured dark green in the image. First, dihydroxyacetone phosphate (or glycerone phosphate) from glycolysis is used by the cytosolic enzyme glycerol-3-phosphate dehydrogenase [NAD(+)] to synthesize sn-glycerol 3-phosphate. Second, the mitochondrial outer membrane enzyme glycerol-3-phosphate acyltransferase esterifies an acyl-group to the sn-1 position of sn-glycerol 3-phosphate to form 1-acyl-sn-glycerol 3-phosphate (lysophosphatidic acid or LPA). Third, the enzyme 1-acyl-sn-glycerol-3-phosphate acyltransferase converts LPA into phosphatidic acid (PA or 1,2-diacyl-sn-glycerol 3-phosphate) by esterifying an acyl-group to the sn-2 position of the glycerol backbone. PA is then transferred to the inner mitochondrial membrane to continue cardiolipin synthesis. Fourth, magnesium-dependent phosphatidate cytidylyltransferase catalyzes the conversion of PA into CDP-diacylglycerol. Fifth, CDP-diacylglycerol--glycerol-3-phosphate 3-phosphatidyltransferase synthesizes phosphatidylglycerophosphate (PGP). Sixth, phosphatidylglycerophosphatase and protein-tyrosine phosphatase dephosphorylates PGP to form phosphatidylglycerol (PG). Last, cardiolipin synthase catalyzes the synthesis of cardiolipin by transferring a phosphatidyl group from a second CDP-diacylglycerol to PG. It requires a divalent metal cation cofactor.

References
PMID 16678169, PMID 21173190, PMID 22409430, PMID 18238778, PMID 16460752, PMID 24549054, PMID 7772607, PMID 14702039, PMID 17974005